# Degradation of aromatic compounds - Enterococcus faecalis ATCC 29212
KEGG pathway efq01220
Organism: Enterococcus faecalis ATCC 29212 (Prokaryotes > Bacteria > Bacilli > Enterococcus)
The steps and any description are KEGG's general ones. This genome's genes are matched to them by orthology.
Class: Pathway map

Microorganisms are known to be capable of degrading diverse chemical substances including man-made chemicals in the environment that are mostly aromatic compounds. This diagram illustrates combination patterns of reaction modules for biodegradation of aromatic compounds, consisting of three main types of ring dihydroxylation modules, followed by meta- or ortho-cleavage modules, together with an optional preprocessing module for converting methyl group to carboxyl group on the aromatic ring.

## Reactions
  Catechol => 2-Hydroxymuconate semialdehyde. Catechol + Oxygen <=> 2-Hydroxymuconate semialdehyde (R00816, EC 1.13.11.2). Catalysed by catechol 2,3-dioxygenase: DR75_1299, DR75_2603.
  2-Hydroxymuconate <=> gamma-Oxalocrotonate (R03966, EC 5.3.2.6). Catalysed by 4-oxalocrotonate tautomerase: dmpI (DR75_1551).
  Acetaldehyde => Acetyl-CoA. Acetaldehyde + CoA + NAD+ <=> Acetyl-CoA + NADH + H+ (R00228, EC 1.2.1.10). Catalysed by acetaldehyde dehydrogenase / alcohol dehydrogenase: DR75_2836.
  4-Methylcatechol => 2-Hydroxy-5-methyl-cis,cis-muconic semialdehyde. 4-Methylcatechol + Oxygen <=> 2-Hydroxy-5-methyl-cis,cis-muconic semialdehyde (R05295, EC 1.13.11.2). Catalysed by catechol 2,3-dioxygenase: DR75_1299, DR75_2603.
  2-Hydroxy-5-methyl-cis,cis-muconate <=> 2-Oxo-5-methyl-cis-muconate (R05389, EC 5.3.2.6). Catalysed by 4-oxalocrotonate tautomerase: dmpI.
  2,3-Dihydroxytoluene => 2-Hydroxy-6-keto-2,4-heptadienoate. 2,3-Dihydroxytoluene + Oxygen <=> 2-Hydroxy-6-keto-2,4-heptadienoate (R04089, EC 1.13.11.2). Catalysed by catechol 2,3-dioxygenase: DR75_1299, DR75_2603.
  3-Vinylcatechol => 2-Hydroxy-6-oxoocta-2,4,7-trienoate. 3-Vinylcatechol + Oxygen <=> 2-Hydroxy-6-oxoocta-2,4,7-trienoate (R05404, EC 1.13.11.2). Catalysed by catechol 2,3-dioxygenase: DR75_1299, DR75_2603.
  1-Hydroxymethylnaphthalene => 1-Naphthaldehyde. 1-Hydroxymethylnaphthalene + NAD+ <=> 1-Naphthaldehyde + NADH + H+ (R06917, EC 1.1.1.1). Catalysed by acetaldehyde dehydrogenase / alcohol dehydrogenase: DR75_2836.
  (2-Naphthyl)methanol => 2-Naphthaldehyde. (2-Naphthyl)methanol + NAD+ <=> 2-Naphthaldehyde + NADH + H+ (R06927, EC 1.1.1.1). Catalysed by acetaldehyde dehydrogenase / alcohol dehydrogenase: DR75_2836.
